CoA synthesis in Streptococcus pneumoniae 3063 00
Subsystem of AGORA2 Streptococcus pneumoniae 3063 00, a genome-scale metabolic model of Streptococcus pneumoniae 3063 00, version 2.01. It holds 9 reactions and 8 genes.

1. acyl-carrier protein synthase, EC 2.7.8.7
   apoprotein + CoA => acyl carrier protein + H+ + adenosine 3,5-bismonophosphate(4-)  (cytosol)
   Genes: SPAR135_RS10790

2. 2 dehydropantoate 2 reductase, EC 1.1.1.169
   2-Dehydropantoate + H+ + NADPH <=> NADP+ + (R)-Pantoate  (cytosol)
   Genes: SPAR135_RS05280

3. Pantothenate Kinase, EC 2.7.1.33
   ATP + (R)-Pantothenate => D-4-Phosphopantothenate + ADP + H+  (cytosol)
   Genes: 760876.3.818_7.peg

4. Phosphopantothenate-Cysteine Ligase, EC 6.3.2.-, 6.3.2.5
   D-4-Phosphopantothenate + ATP + L-cysteine => N-((R)-4-Phosphopantothenoyl)-L-cysteine + AMP + H+ + Diphosphate  (cytosol)
   Genes: SPAR135_RS08815

5. Phosphopantothenoylcysteine Decarboxylase, EC 4.1.1.36
   N-((R)-4-Phosphopantothenoyl)-L-cysteine + H+ => CO2 + Pantetheine 4-phosphate  (cytosol)
   Genes: 760876.3.1188.peg

6. Phosphopantetheine Adenylyltransferase (Ec 2.7.7.3)
   ATP + H+ + Pantetheine 4-phosphate => Dephospho-CoA + Diphosphate  (cytosol)
   Genes: 760876.3.1868_15.peg

7. Dephospho Coenzyme A Kinase, EC 2.7.1.24
   ATP + Dephospho-CoA => ADP + CoA + H+  (cytosol)
   Genes: 760876.3.949_12.peg

8. ATP:Pantothenate 4-Phosphotransferase, EC 2.7.1.33
   ATP + pantetheine <=> ADP + H+ + Pantetheine 4-phosphate  (cytosol)
   Genes: 760876.3.818_7.peg

9. (R)-4-Phosphopantothenate:L-Cysteine Ligase Ec:6.3.2.5
   D-4-Phosphopantothenate + CTP + L-cysteine => N-((R)-4-Phosphopantothenoyl)-L-cysteine + CMP + H+ + Diphosphate  (cytosol)
   Genes: 760876.3.1187.peg